fatty acid beta-oxidation (peroxisome, yeast) in an organism or community that the file does not name
Subsystem of bin1 (pavan-kumar-s/community_modelling), a genome-scale metabolic model of an organism or community that the file does not name. It holds 24 reactions and 7 genes.

1. Succinyl-CoA:acetyl-CoA C-acyltransferase (rxn00598_c0), EC 2.3.1.16
   CoA + 3-Oxoadipyl-CoA -> Acetyl-CoA + Succinyl-CoA  (cytosol)
   Genes: NODE_1_27610_28917 or NODE_1_1419717_1420889 or NODE_1_826870_828063 or NODE_1_1290688_1289486 or NODE_2_265083_263920 or NODE_32_81597_80437 or NODE_43_6507_7667

2. acetyl-CoA:propanoyl-CoA 2-C-acetyltransferase (rxn00676_c0), EC 2.3.1.16
   Acetyl-CoA + Propionyl-CoA <-> CoA + 2-Methylacetoacetyl-CoA  (cytosol)
   Genes: NODE_1_27610_28917 or NODE_1_1419717_1420889 or NODE_1_826870_828063 or NODE_1_1290688_1289486 or NODE_2_265083_263920 or NODE_32_81597_80437 or NODE_43_6507_7667

3. butanoyl-CoA:acetyl-CoA C-butanoyltransferase (rxn00874_c0), EC 2.3.1.16, 2.3.1.9
   Acetyl-CoA + Butyryl-CoA <-> CoA + 3-Oxohexanoyl-CoA  (cytosol)
   Genes: NODE_1_27610_28917 or NODE_1_1419717_1420889 or NODE_1_826870_828063 or NODE_1_1290688_1289486 or NODE_2_265083_263920 or NODE_32_81597_80437 or NODE_43_6507_7667

4. Octanoyl-CoA:acetyl-CoA C-acyltransferase (rxn02680_c0), EC 2.3.1.16
   Acetyl-CoA + Octanoyl-CoA <-> CoA + 3-Oxodecanoyl-CoA  (cytosol)
   Genes: NODE_1_27610_28917 or NODE_1_1419717_1420889 or NODE_1_826870_828063 or NODE_1_1290688_1289486 or NODE_2_265083_263920 or NODE_32_81597_80437 or NODE_43_6507_7667

5. myristoyl-CoA:acetylCoA C-myristoyltransferase (rxn02804_c0), EC 2.3.1.16
   Acetyl-CoA + Myristoyl-CoA <-> CoA + 3-Oxopalmitoyl-CoA  (cytosol)
   Genes: NODE_1_27610_28917 or NODE_1_1419717_1420889 or NODE_1_826870_828063 or NODE_1_1290688_1289486 or NODE_2_265083_263920 or NODE_32_81597_80437 or NODE_43_6507_7667

6. Decanoyl-CoA:acetyl-CoA C-acyltransferase (rxn03243_c0), EC 2.3.1.16
   Acetyl-CoA + Decanoyl-CoA <-> CoA + 3-Oxododecanoyl-CoA  (cytosol)
   Genes: NODE_1_27610_28917 or NODE_1_1419717_1420889 or NODE_1_826870_828063 or NODE_1_1290688_1289486 or NODE_2_265083_263920 or NODE_32_81597_80437 or NODE_43_6507_7667

7. Hexanoyl-CoA:acetyl-CoA C-acyltransferase (rxn03248_c0), EC 2.3.1.16
   Acetyl-CoA + Hexanoyl-CoA <-> CoA + 3-Oxooctanoyl-CoA  (cytosol)
   Genes: NODE_1_27610_28917 or NODE_1_1419717_1420889 or NODE_1_826870_828063 or NODE_1_1290688_1289486 or NODE_2_265083_263920 or NODE_32_81597_80437 or NODE_43_6507_7667

8. rxn03796 (rxn03796_c0), EC 2.3.1.16
   CoA + Benzoyl acetyl-CoA <-> H+ + Acetyl-CoA + Benzoyl-CoA  (cytosol)
   Genes: NODE_1_27610_28917 or NODE_1_1419717_1420889 or NODE_1_826870_828063 or NODE_1_1290688_1289486 or NODE_2_265083_263920 or NODE_32_81597_80437 or NODE_43_6507_7667

9. Acyl-CoA:acetyl-CoA C-acyltransferase (rxn05831_c0), EC 2.3.1.16
   Acetyl-CoA + Acyl-CoA <-> CoA + 3-Oxoacyl-CoA  (cytosol)
   Genes: NODE_1_27610_28917 or NODE_1_1419717_1420889 or NODE_1_826870_828063 or NODE_1_1290688_1289486 or NODE_2_265083_263920 or NODE_32_81597_80437 or NODE_43_6507_7667

10. Lauroyl-CoA:acetyl-CoA C-acyltransferase (rxn06510_c0), EC 2.3.1.16
   Acetyl-CoA + Lauroyl-CoA <-> CoA + 3-Oxotetradecanoyl-CoA  (cytosol)
   Genes: NODE_1_27610_28917 or NODE_1_1419717_1420889 or NODE_1_826870_828063 or NODE_1_1290688_1289486 or NODE_2_265083_263920 or NODE_32_81597_80437 or NODE_43_6507_7667

11. rxn07681 (rxn07681_c0), EC 2.3.1.16
   Acetyl-CoA + OPC6-CoA <-> CoA + 3-Oxo-OPC8-CoA  (cytosol)
   Genes: NODE_1_27610_28917 or NODE_1_1419717_1420889 or NODE_1_826870_828063 or NODE_1_1290688_1289486 or NODE_2_265083_263920 or NODE_32_81597_80437 or NODE_43_6507_7667

12. rxn07685 (rxn07685_c0), EC 2.3.1.16
   Acetyl-CoA + OPC4-CoA <-> CoA + 3-Oxo-OPC6-CoA  (cytosol)
   Genes: NODE_1_27610_28917 or NODE_1_1419717_1420889 or NODE_1_826870_828063 or NODE_1_1290688_1289486 or NODE_2_265083_263920 or NODE_32_81597_80437 or NODE_43_6507_7667

13. rxn07689 (rxn07689_c0), EC 2.3.1.16
   Acetyl-CoA + (+)-7-Isojasmonic acid CoA <-> CoA + 3-Oxo-OPC4-CoA  (cytosol)
   Genes: NODE_1_27610_28917 or NODE_1_1419717_1420889 or NODE_1_826870_828063 or NODE_1_1290688_1289486 or NODE_2_265083_263920 or NODE_32_81597_80437 or NODE_43_6507_7667

14. rxn07727 (rxn07727_c0), EC 2.3.1.16
   Acetyl-CoA + (4Z,7Z,10Z,13Z,16Z,19Z)-Docosahexaenoyl-CoA <-> CoA + (6Z,9Z,12Z,15Z,18Z,21Z)-3-Oxotetracosahexa-6,9,12,15,18,21-enoyl-CoA  (cytosol)
   Genes: NODE_1_27610_28917 or NODE_1_1419717_1420889 or NODE_1_826870_828063 or NODE_1_1290688_1289486 or NODE_2_265083_263920 or NODE_32_81597_80437 or NODE_43_6507_7667

15. rxn07743 (rxn07743_c0), EC 2.3.1.16
   Acetyl-CoA + (4Z,7Z,10Z,13Z,16Z)-Docosapentaenoyl-CoA <-> CoA + (6Z,9Z,12Z,15Z,18Z)-3-Oxotetracosapenta-6,9,12,15,18-enoyl-CoA  (cytosol)
   Genes: NODE_1_27610_28917 or NODE_1_1419717_1420889 or NODE_1_826870_828063 or NODE_1_1290688_1289486 or NODE_2_265083_263920 or NODE_32_81597_80437 or NODE_43_6507_7667

16. 7-methyl-3-oxo-6-octenoyl-CoA:acetyl-CoA C-acyltransferase (rxn07880_c0), EC 2.3.1.16
   CoA + 7-Methyl-3-oxo-6-octenoyl-CoA <-> Acetyl-CoA + 5-Methylhex-4-enoyl-CoA  (cytosol)
   Genes: NODE_1_27610_28917 or NODE_1_1419717_1420889 or NODE_1_826870_828063 or NODE_1_1290688_1289486 or NODE_2_265083_263920 or NODE_32_81597_80437 or NODE_43_6507_7667

17. 3-methylcrotonyl-CoA:acetyl-CoA C-acyltransferase (rxn07884_c0), EC 2.3.1.16
   CoA + 5-Methyl-3-oxo-4-hexenoyl-CoA <-> H+ + Acetyl-CoA + Dimethylacryloyl-CoA  (cytosol)
   Genes: NODE_1_27610_28917 or NODE_1_1419717_1420889 or NODE_1_826870_828063 or NODE_1_1290688_1289486 or NODE_2_265083_263920 or NODE_32_81597_80437 or NODE_43_6507_7667

18. acetyl-CoA C-acyltransferase, putative / 3-ketoacyl-CoA thiolase, putative (rxn03288_c0), EC 2.3.1.16
   CoA + 3alpha,7alpha-Dihydroxy-5beta-24-oxocholestanoyl-CoA -> Propionyl-CoA + Chenodeoxyglycocholoyl-CoA  (cytosol)
   Genes: NODE_1_27610_28917 or NODE_1_1419717_1420889 or NODE_1_826870_828063 or NODE_1_1290688_1289486 or NODE_2_265083_263920 or NODE_32_81597_80437 or NODE_43_6507_7667

19. 3-ketoacyl-CoA thiolase (rxn08767_c0), EC 2.3.1.16
   CoA + 3-Oxostearoyl-CoA -> H+ + Acetyl-CoA + Palmitoyl-CoA  (cytosol)
   Genes: NODE_1_27610_28917 or NODE_1_1419717_1420889 or NODE_1_826870_828063 or NODE_1_1290688_1289486 or NODE_2_265083_263920 or NODE_32_81597_80437 or NODE_43_6507_7667

20. acyl-CoA oxidase (hexadecanoyl-CoA), peroxisomal (rxn09476_c0), EC 1.3.3.6
   O2 + Palmitoyl-CoA -> H2O2 + (2E)-Hexadecenoyl-CoA  (cytosol)

21. acyl-CoA oxidase (octadecanoyl-CoA), peroxisomal (rxn09475_c0), EC 1.3.3.6
   H+ + O2 + strcoa -> H2O2 + (2E)-Octadecenoyl-CoA  (cytosol)

22. acyl-CoA oxidase (rxn09477_c0), EC 1.3.3.6
   O2 + Myristoyl-CoA -> H2O2 + (2E)-Tetradecenoyl-CoA  (cytosol)

23. acyl-CoA oxidase (dodecanoyl-CoA), peroxisomal (rxn09478_c0), EC 1.3.3.6
   O2 + Lauroyl-CoA -> H2O2 + (2E)-Dodecenoyl-CoA  (cytosol)

24. acyl-CoA oxidase (decanoyl-CoA), peroxisomal (rxn09479_c0), EC 1.3.3.6
   O2 + Decanoyl-CoA -> H2O2 + (2E)-Decenoyl-CoA  (cytosol)

Genes: NODE_1_27610_28917, NODE_1_1419717_1420889, NODE_1_826870_828063, NODE_1_1290688_1289486, NODE_2_265083_263920, NODE_32_81597_80437, NODE_43_6507_7667